One subsystem of Oscillatoria-nigro-viridis (paromita98/RECONSTRUCTION-OF-GENOME-SCALE-METABOLIC-MODEL), a genome-scale metabolic model of an organism or community that the file does not name: 26 reactions and 2 genes.

1. Adenosine 5'-monophosphate phosphohydrolase, EC 3.1.3.5
   H2O + AMP => Phosphate + Adenosine  (cytosol)
   Genes: NC_019729_1_4046329_4045526

2. Adenosine:phosphate alpha-D-ribosyltransferase, EC 2.4.2.1
   Phosphate + Adenosine <=> Adenine + Ribose 1-phosphate  (cytosol)
   Genes: NC_019729_1_3518995_3519777

3. Deoxyadenosine:orthophosphate ribosyltransferase, EC 2.4.2.1
   Phosphate + Deoxyadenosine <=> Adenine + deoxyribose-1-phosphate  (cytosol)
   Genes: NC_019729_1_3518995_3519777

4. Deoxyguanosine:orthophosphate ribosyltransferase, EC 2.4.2.1
   Phosphate + Deoxyguanosine <=> Guanine + deoxyribose-1-phosphate  (cytosol)
   Genes: NC_019729_1_3518995_3519777

5. guanosine:phosphate alpha-D-ribosyltransferase, EC 2.4.2.1
   Phosphate + Guanosine <=> Ribose 1-phosphate + Guanine  (cytosol)
   Genes: NC_019729_1_3518995_3519777

6. inosine:phosphate alpha-D-ribosyltransferase, EC 2.4.2.1
   Phosphate + Inosine <=> Ribose 1-phosphate + HYXN  (cytosol)
   Genes: NC_019729_1_3518995_3519777

7. Deoxyinosine:orthophosphate ribosyltransferase, EC 2.4.2.1
   Phosphate + Deoxyinosine <=> HYXN + deoxyribose-1-phosphate  (cytosol)
   Genes: NC_019729_1_3518995_3519777

8. deoxyuridine:orthophosphate 2-deoxy-D-ribosyltransferase, EC 2.4.2.1
   Phosphate + Deoxyuridine <=> Uracil + deoxyribose-1-phosphate  (cytosol)
   Genes: NC_019729_1_3518995_3519777

9. purine-nucleoside:phosphate ribosyltransferase, EC 2.4.2.1
   Phosphate + Nebularine <=> Ribose 1-phosphate + Purine  (cytosol)
   Genes: NC_019729_1_3518995_3519777

10. Cytidine-5'-monophosphate phosphohydrolase, EC 3.1.3.5
   H2O + CMP => Phosphate + Cytidine  (cytosol)
   Genes: NC_019729_1_4046329_4045526

11. Uridine 5'-monophosphate phosphohydrolase, EC 3.1.3.5
   H2O + UMP => Phosphate + Uridine  (cytosol)
   Genes: NC_019729_1_4046329_4045526

12. Inosine 5'-monophosphate phosphohydrolase, EC 3.1.3.5
   H2O + IMP => Phosphate + Inosine  (cytosol)
   Genes: NC_019729_1_4046329_4045526

13. Guanosine 5'-monophosphate phosphohydrolase, EC 3.1.3.5
   H2O + GMP => Phosphate + Guanosine  (cytosol)
   Genes: NC_019729_1_4046329_4045526

14. Thymidylate 5'-phosphohydrolase, EC 3.1.3.5
   H2O + dTMP => Phosphate + Thymidine  (cytosol)
   Genes: NC_019729_1_4046329_4045526

15. 2'-Deoxycytidine 5'-monophosphate phosphohydrolase, EC 3.1.3.5
   H2O + dCMP => Phosphate + Deoxycytidine  (cytosol)
   Genes: NC_019729_1_4046329_4045526

16. 2'-Deoxyguanosine 5'-monophosphate phosphohydrolase, EC 3.1.3.5
   H2O + dGMP => Phosphate + Deoxyguanosine  (cytosol)
   Genes: NC_019729_1_4046329_4045526

17. 2'-Deoxyadenosine 5'-monophosphate phosphohydrolase, EC 3.1.3.5
   H2O + dAMP => Phosphate + Deoxyadenosine  (cytosol)
   Genes: NC_019729_1_4046329_4045526

18. 2'-Deoxyuridine 5'-monophosphate phosphohydrolase, EC 3.1.3.5
   H2O + dUMP => Phosphate + Deoxyuridine  (cytosol)
   Genes: NC_019729_1_4046329_4045526

19. Nicotinamide ribonucleotide phosphohydrolase, EC 3.1.3.5
   H2O + Nicotinamide ribonucleotide => Phosphate + N-Ribosylnicotinamide  (cytosol)
   Genes: NC_019729_1_4046329_4045526

20. N-Ribosylnicotinamide:orthophosphate ribosyltransferase, EC 2.4.2.1
   Phosphate + N-Ribosylnicotinamide => H+ + Ribose 1-phosphate + Nicotinamide  (cytosol)
   Genes: NC_019729_1_3518995_3519777

21. Xanthosine 5'-phosphate phosphohydrolase, EC 3.1.3.5
   H2O + XMP => Phosphate + Xanthosine  (cytosol)
   Genes: NC_019729_1_4046329_4045526

22. Xanthosine:orthophosphate ribosyltransferase, EC 2.4.2.1
   Phosphate + Xanthosine => Ribose 1-phosphate + XAN  (cytosol)
   Genes: NC_019729_1_3518995_3519777

23. Nicotinate D-ribonucleotide phosphohydrolase, EC 3.1.3.5
   H2O + Nicotinate ribonucleotide => Phosphate + Nicotinate D-ribonucleoside  (cytosol)
   Genes: NC_019729_1_4046329_4045526

24. Nicotinate D-ribonucleoside:orthophosphate ribosyltransferase, EC 2.4.2.1
   Phosphate + Nicotinate D-ribonucleoside => H+ + Ribose 1-phosphate + Niacin  (cytosol)
   Genes: NC_019729_1_3518995_3519777

25. 5'-ribonucleotide phosphohydrolase, EC 3.1.3.5
   H2O + 5'-Ribonucleotide => Phosphate + H+ + Ribonucleoside  (cytosol)
   Genes: NC_019729_1_4046329_4045526

26. 5'-nucleotidase (dIMP), EC 3.1.3.5
   H2O + dIMP => Phosphate + Deoxyinosine  (cytosol)
   Genes: NC_019729_1_4046329_4045526

Subsystem: inosine 5'-phosphate degradation